Pathway: Nucleotide metabolism - Devosia salina
KEGG pathway dsal01232
Organism: Devosia salina (Prokaryotes > Bacteria > Alphaproteobacteria > Devosia)
Genes are placed on KEGG's reference pathway by orthology. The organism may not use every step.
Class: Pathway map

## Guanine ribonucleotide biosynthesis, IMP => GDP,GTP (module M00050, complete in this genome)
(1) IMP => Xanthosine 5'-phosphate. IMP + NAD+ + H2O <=> Xanthosine 5'-phosphate + NADH + H+ (R01130, EC 1.1.1.205). Catalysed by IMP dehydrogenase: guaB (K1X15_05750).
(2) Xanthosine 5'-phosphate => GMP. ATP + Xanthosine 5'-phosphate + Ammonia <=> AMP + Diphosphate + GMP (R01230, EC 6.3.5.2). Catalysed by GMP synthase (glutamine-hydrolysing): guaA (K1X15_05775). Alternatively: ATP + Xanthosine 5'-phosphate + L-Glutamine + H2O <=> AMP + Diphosphate + GMP + L-Glutamate (R01231, EC 6.3.5.2). Catalysed by GMP synthase (glutamine-hydrolysing): guaA.
(3) GMP <=> GDP. ATP + GMP <=> ADP + GDP (R00332, EC 2.7.4.8). Catalysed by guanylate kinase: gmk (K1X15_05880).
(4) GDP <=> GTP. ATP + GDP <=> ADP + GTP (R00330, EC 2.7.4.6). Catalysed by nucleoside-diphosphate kinase: ndk (K1X15_05960).

## Pyrimidine ribonucleotide biosynthesis, UMP => UDP/UTP,CDP/CTP (module M00052, complete in this genome)
(1) UMP <=> UDP. ATP + UMP <=> ADP + UDP (R00158, EC 2.7.4.22). Catalysed by uridylate kinase: pyrH (K1X15_08060).
(2) UDP <=> UTP. ATP + UDP <=> ADP + UTP (R00156, EC 2.7.4.6). Catalysed by nucleoside-diphosphate kinase: ndk.
(3) UTP => CTP. ATP + UTP + Ammonia <=> ADP + Orthophosphate + CTP (R00571, EC 6.3.4.2). Catalysed by CTP synthase: K1X15_08200. Alternatively: ATP + UTP + L-Glutamine + H2O <=> ADP + Orthophosphate + CTP + L-Glutamate (R00573, EC 6.3.4.2). Catalysed by CTP synthase: K1X15_08200.
(4) CTP <=> CDP. ATP + CDP <=> ADP + CTP (R00570, EC 2.7.4.6). Catalysed by nucleoside-diphosphate kinase: ndk.

## Adenine ribonucleotide degradation, AMP => Urate (module M00958, complete in this genome)
(1) AMP => IMP. Reaction R00181. No gene is listed for this step.
(2) IMP => Inosine. IMP + H2O <=> Inosine + Orthophosphate (R01126, EC 3.1.3.5). Catalysed by 5'/3'-nucleotidase: surE (K1X15_06955); 5'-nucleotidase / UDP-sugar diphosphatase: K1X15_14755.
(3) From the substrate of step 1: AMP => Adenosine. AMP + H2O <=> Adenosine + Orthophosphate (R00183, EC 3.1.3.5). Catalysed by 5'/3'-nucleotidase: surE; 5'-nucleotidase / UDP-sugar diphosphatase: K1X15_14755.
(4) Adenosine => Inosine. Adenosine + H2O <=> Inosine + Ammonia (R01560, EC 3.5.4.4). Catalysed by purine-nucleoside/S-methyl-5'-thioadenosine phosphorylase / adenosine deaminase: pgeF (K1X15_14360).
(5) Inosine <=> Hypoxanthine. Inosine + Orthophosphate <=> Hypoxanthine + alpha-D-Ribose 1-phosphate (R01863, EC 2.4.2.1). Catalysed by purine-nucleoside phosphorylase: K1X15_01950; purine-nucleoside phosphorylase: deoD (K1X15_19550); purine-nucleoside/S-methyl-5'-thioadenosine phosphorylase / adenosine deaminase: pgeF.
(6) Hypoxanthine => Xanthine. Hypoxanthine + NAD+ + H2O <=> Xanthine + NADH + H+ (R01768, EC 1.17.1.4). Catalysed by xanthine dehydrogenase small subunit: xdhA (K1X15_14615); xanthine dehydrogenase large subunit: xdhB (K1X15_14610).
(7) Xanthine => Urate. Xanthine + NAD+ + H2O <=> Urate + NADH + H+ (R02103, EC 1.17.1.4). Catalysed by xanthine dehydrogenase small subunit: xdhA; xanthine dehydrogenase large subunit: xdhB.

## Adenine ribonucleotide biosynthesis, IMP => ADP,ATP (module M00049, complete in this genome)
(1) IMP => N6-(1,2-Dicarboxyethyl)-AMP. GTP + IMP + L-Aspartate <=> GDP + Orthophosphate + N6-(1,2-Dicarboxyethyl)-AMP (R01135, EC 6.3.4.4). Catalysed by adenylosuccinate synthase: K1X15_16585.
(2) N6-(1,2-Dicarboxyethyl)-AMP => AMP. N6-(1,2-Dicarboxyethyl)-AMP <=> Fumarate + AMP (R01083, EC 4.3.2.2). Catalysed by adenylosuccinate lyase: purB (K1X15_11170).
(3) AMP <=> ADP. ATP + AMP <=> 2 ADP (R00127, EC 2.7.4.3). Catalysed by adenylate kinase: K1X15_09465.
(4) ADP <=> ATP. ATP + NDP <=> ADP + Nucleoside triphosphate (R00331, EC 2.7.4.6). Catalysed by nucleoside-diphosphate kinase: ndk.

## Guanine ribonucleotide degradation, GMP => Urate (module M00959, complete in this genome)
(1) GMP => Guanosine. GMP + H2O <=> Guanosine + Orthophosphate (R01227, EC 3.1.3.5). Catalysed by 5'/3'-nucleotidase: surE; 5'-nucleotidase / UDP-sugar diphosphatase: K1X15_14755.
(2) Guanosine <=> Guanine. Guanosine + Orthophosphate <=> Guanine + alpha-D-Ribose 1-phosphate (R02147, EC 2.4.2.1). Catalysed by purine-nucleoside phosphorylase: K1X15_01950; purine-nucleoside phosphorylase: deoD; purine-nucleoside/S-methyl-5'-thioadenosine phosphorylase / adenosine deaminase: pgeF.
(3) Guanine => Xanthine. Guanine + H2O <=> Xanthine + Ammonia (R01676, EC 3.5.4.3). Catalysed by guanine deaminase: guaD (K1X15_14575).
(4) Xanthine => Urate. Reaction R02103 (xdhA, xdhB), as in step 7 of module M00958.

## Deoxyribonucleotide biosynthesis, ADP/GDP/CDP/UDP => dATP/dGTP/dCTP/dUTP (module M00053, partly present)
(1) ADP => dADP. dADP + Thioredoxin disulfide + H2O <=> Thioredoxin + ADP (R02017, EC 1.17.4.1). Catalysed by ribonucleoside-diphosphate reductase alpha chain: K1X15_08820.
(2) dADP <=> dATP. ATP + dADP <=> ADP + dATP (R01137, EC 2.7.4.6). Catalysed by nucleoside-diphosphate kinase: ndk.
(3) New starting compound: GDP => dGDP. dGDP + Thioredoxin disulfide + H2O <=> GDP + Thioredoxin (R02019, EC 1.17.4.1). Catalysed by ribonucleoside-diphosphate reductase alpha chain: K1X15_08820.
(4) dGDP <=> dGTP. ATP + dGDP <=> ADP + dGTP (R01857, EC 2.7.4.6). Catalysed by nucleoside-diphosphate kinase: ndk.
(5) New starting compound: CDP => dCDP. dCDP + Thioredoxin disulfide + H2O <=> Thioredoxin + CDP (R02024, EC 1.17.4.1). Catalysed by ribonucleoside-diphosphate reductase alpha chain: K1X15_08820.
(6) dCDP <=> dCTP. ATP + dCDP <=> ADP + dCTP (R02326, EC 2.7.4.6). Catalysed by nucleoside-diphosphate kinase: ndk.
(7) New starting compound: UDP <=> dUDP. dUDP + Thioredoxin disulfide + H2O <=> Thioredoxin + UDP (R02018, EC 1.17.4.1). Catalysed by ribonucleoside-diphosphate reductase alpha chain: K1X15_08820.
(8) dUDP <=> dUTP. ATP + dUDP <=> ADP + dUTP (R02331, EC 2.7.4.6). Catalysed by nucleoside-diphosphate kinase: ndk.

## Pyrimidine deoxyribonucleotide biosynthesis, UDP => dTTP (module M00938, partly present)
(1) UDP <=> dUDP. Reaction R02018 (K1X15_08820), as in step 7 of module M00053.
(2) dUDP <=> dUTP. Reaction R02331 (ndk), as in step 8 of module M00053.
(3) dUTP => dUMP. dUTP + H2O <=> dUMP + Diphosphate (R02100, EC 3.6.1.23). Catalysed by dUTP diphosphatase: dut (K1X15_21130).
(4) dUMP => dTMP. dUMP + 5,10-Methylenetetrahydrofolate <=> Dihydrofolate + dTMP (R02101, EC 2.1.1.45). Catalysed by thymidylate synthase: K1X15_12070.
(5) dTMP => dTDP. ATP + dTMP <=> ADP + dTDP (R02094, EC 2.7.4.9). Catalysed by dTMP kinase: tmk (K1X15_08295).
(6) dTDP <=> dTTP. ATP + dTDP <=> ADP + dTTP (R02093, EC 2.7.4.6). Catalysed by nucleoside-diphosphate kinase: ndk.

## Further reactions
  AMP => Adenine. AMP + H2O <=> Adenine + D-Ribose 5-phosphate (R00182, EC 3.2.2.4). Catalysed by AMP nucleosidase: K1X15_08245.
  Adenine <=> AMP. AMP + Diphosphate <=> Adenine + 5-Phospho-alpha-D-ribose 1-diphosphate (R00190, EC 2.4.2.7). Catalysed by adenine phosphoribosyltransferase: K1X15_14430.
  Adenine => Hypoxanthine. Adenine + H2O <=> Hypoxanthine + Ammonia (R01244, EC 3.5.4.2). Catalysed by adenine deaminase: ade (K1X15_14555).
  Hypoxanthine => IMP. IMP + Diphosphate <=> Hypoxanthine + 5-Phospho-alpha-D-ribose 1-diphosphate (R01132, EC 2.4.2.8). Catalysed by hypoxanthine phosphoribosyltransferase: hpt (K1X15_17310).
  dGTP => Deoxyguanosine. dGTP + H2O <=> Deoxyguanosine + Triphosphate (R01856, EC 3.1.5.1). Catalysed by dGTPase: K1X15_06910.
  dGMP => Deoxyguanosine. dGMP + H2O <=> Deoxyguanosine + Orthophosphate (R01968, EC 3.1.3.5, 3.1.3.89). Catalysed by 5'/3'-nucleotidase: surE; 5'-nucleotidase: K1X15_03295; 5'-nucleotidase / UDP-sugar diphosphatase: K1X15_14755.
  Deoxyguanosine <=> Guanine. Deoxyguanosine + Orthophosphate <=> Guanine + 2-Deoxy-D-ribose 1-phosphate (R01969, EC 2.4.2.1). Catalysed by purine-nucleoside phosphorylase: K1X15_01950; purine-nucleoside phosphorylase: deoD.
  Guanine => GMP. GMP + Diphosphate <=> Guanine + 5-Phospho-alpha-D-ribose 1-diphosphate (R01229, EC 2.4.2.22, 2.4.2.8). Catalysed by hypoxanthine phosphoribosyltransferase: hpt; xanthine phosphoribosyltransferase: gpt (K1X15_10760).
  dGMP <=> dGDP. ATP + dGMP <=> ADP + dGDP (R02090, EC 2.7.4.8). Catalysed by guanylate kinase: gmk.
  Cytosine => Uracil. Cytosine + H2O <=> Uracil + Ammonia (R00974, EC 3.5.4.1). Catalysed by cytosine/creatinine deaminase: K1X15_15315.
  Uracil => UMP. UMP + Diphosphate <=> Uracil + 5-Phospho-alpha-D-ribose 1-diphosphate (R00966, EC 2.4.2.9). Catalysed by uracil phosphoribosyltransferase: upp (K1X15_01975).
  UMP => Uridine. UMP + H2O <=> Uridine + Orthophosphate (R00963, EC 3.1.3.5, 3.1.3.-). Catalysed by 5'/3'-nucleotidase: surE; pyrimidine 5'-nucleotidase: K1X15_15395; 5'-nucleotidase / UDP-sugar diphosphatase: K1X15_14755.
  CMP => Cytidine. CMP + H2O <=> Cytidine + Orthophosphate (R00511, EC 3.1.3.5, 3.1.3.-). Catalysed by 5'/3'-nucleotidase: surE; pyrimidine 5'-nucleotidase: K1X15_15395; 5'-nucleotidase / UDP-sugar diphosphatase: K1X15_14755.
  CMP <=> CDP. ATP + CMP <=> ADP + CDP (R00512, EC 2.7.4.25). Catalysed by CMP/dCMP kinase: K1X15_20630.
  Cytidine => Uridine. Cytidine + H2O <=> Uridine + Ammonia (R01878, EC 3.5.4.5). Catalysed by cytidine deaminase: K1X15_01945.
  dUMP => dUDP. ATP + dUMP <=> ADP + dUDP (R02098, EC 2.7.4.9). Catalysed by dTMP kinase: tmk.
  dUMP => Deoxyuridine. dUMP + H2O <=> Deoxyuridine + Orthophosphate (R02102, EC 3.1.3.5, 3.1.3.89, 3.1.3.-). Catalysed by 5'/3'-nucleotidase: surE; 5'-nucleotidase: K1X15_03295; pyrimidine 5'-nucleotidase: K1X15_15395; 5'-nucleotidase / UDP-sugar diphosphatase: K1X15_14755.
  Deoxyuridine => dUMP. ATP + Deoxyuridine <=> ADP + dUMP (R02099, EC 2.7.1.21). Catalysed by thymidine kinase: K1X15_14130.
  dCMP => Deoxycytidine. dCMP + H2O <=> Deoxycytidine + Orthophosphate (R01664, EC 3.1.3.5, 3.1.3.89, 3.1.3.-). Catalysed by 5'/3'-nucleotidase: surE; 5'-nucleotidase: K1X15_03295; pyrimidine 5'-nucleotidase: K1X15_15395; 5'-nucleotidase / UDP-sugar diphosphatase: K1X15_14755.
  dCMP <=> dCDP. ATP + dCMP <=> ADP + dCDP (R01665, EC 2.7.4.25). Catalysed by CMP/dCMP kinase: K1X15_20630.
  Deoxycytidine => Deoxyuridine. Deoxycytidine + H2O <=> Deoxyuridine + Ammonia (R02485, EC 3.5.4.5). Catalysed by cytidine deaminase: K1X15_01945.
  dCTP => dUTP. dCTP + H2O <=> dUTP + Ammonia (R02325, EC 3.5.4.13). Catalysed by dCTP deaminase: K1X15_01795.
  dTMP => Thymidine. dTMP + H2O <=> Thymidine + Orthophosphate (R01569, EC 3.1.3.5, 3.1.3.89, 3.1.3.-). Catalysed by 5'/3'-nucleotidase: surE; 5'-nucleotidase: K1X15_03295; pyrimidine 5'-nucleotidase: K1X15_15395; 5'-nucleotidase / UDP-sugar diphosphatase: K1X15_14755.
  Thymidine => dTMP. ATP + Thymidine <=> ADP + dTMP (R01567, EC 2.7.1.21). Catalysed by thymidine kinase: K1X15_14130.
  Thymidine <=> Thymine. Thymidine + Orthophosphate <=> Thymine + 2-Deoxy-D-ribose 1-phosphate (R01570, EC 2.4.2.4). Catalysed by thymidine phosphorylase: deoA (K1X15_01965).
  dTTP => dTMP. dTTP + H2O <=> dTMP + Diphosphate (R11323, EC 3.6.1.9, 3.6.1.-). Catalysed by nucleoside triphosphate diphosphatase: mazG (K1X15_08325); nucleoside triphosphate pyrophosphatase: K1X15_02330, K1X15_20060.
  Adenosine <=> Adenine. Adenosine + Orthophosphate <=> Adenine + alpha-D-Ribose 1-phosphate (R01561, EC 2.4.2.1). Catalysed by purine-nucleoside phosphorylase: K1X15_01950; purine-nucleoside phosphorylase: deoD; purine-nucleoside/S-methyl-5'-thioadenosine phosphorylase / adenosine deaminase: pgeF.
  Xanthine => Xanthosine 5'-phosphate. Xanthosine 5'-phosphate + Diphosphate <=> Xanthine + 5-Phospho-alpha-D-ribose 1-diphosphate (R02142, EC 2.4.2.22, 2.4.2.8). Catalysed by hypoxanthine phosphoribosyltransferase: hpt; xanthine phosphoribosyltransferase: gpt.
  Xanthosine 5'-phosphate => Xanthosine. Xanthosine 5'-phosphate + H2O <=> Xanthosine + Orthophosphate (R02719, EC 3.1.3.5). Catalysed by 5'/3'-nucleotidase: surE; 5'-nucleotidase / UDP-sugar diphosphatase: K1X15_14755.
  Xanthosine <=> Xanthine. Xanthosine + Orthophosphate <=> Xanthine + alpha-D-Ribose 1-phosphate (R02297, EC 2.4.2.1). Catalysed by purine-nucleoside phosphorylase: K1X15_01950; purine-nucleoside phosphorylase: deoD.
  ATP => AMP. ATP + H2O <=> AMP + Diphosphate (R00087, EC 3.6.1.9). Catalysed by nucleoside triphosphate diphosphatase: mazG.
  GTP => GMP. GTP + H2O <=> GMP + Diphosphate (R00426, EC 3.6.1.9). Catalysed by nucleoside triphosphate diphosphatase: mazG.
  UTP => UMP. UTP + H2O <=> UMP + Diphosphate (R00662, EC 3.6.1.9, 3.6.1.-). Catalysed by nucleoside triphosphate diphosphatase: mazG; nucleoside triphosphate pyrophosphatase: K1X15_02330, K1X15_20060.
  CTP => CMP. CTP + H2O <=> CMP + Diphosphate (R00515, EC 3.6.1.9, 3.6.1.-). Catalysed by nucleoside triphosphate diphosphatase: mazG; nucleoside triphosphate pyrophosphatase: K1X15_02330, K1X15_20060.
  XTP => Xanthosine 5'-phosphate. XTP + H2O <=> Xanthosine 5'-phosphate + Diphosphate (R02720, EC 3.6.1.66). Catalysed by XTP/dITP diphosphohydrolase: K1X15_20275.
  dIDP <=> dITP. ATP + dIDP <=> ADP + dITP (R03530, EC 2.7.4.6). Catalysed by nucleoside-diphosphate kinase: ndk.
  dITP => 2'-Deoxyinosine 5'-phosphate. dITP + H2O <=> 2'-Deoxyinosine 5'-phosphate + Diphosphate (R03531, EC 3.6.1.66). Catalysed by XTP/dITP diphosphohydrolase: K1X15_20275.
  2'-Deoxyinosine 5'-phosphate => Deoxyinosine. 2'-Deoxyinosine 5'-phosphate + H2O <=> Deoxyinosine + Orthophosphate (R12958, EC 3.1.3.5, 3.1.3.89). Catalysed by 5'/3'-nucleotidase: surE; 5'-nucleotidase: K1X15_03295; 5'-nucleotidase / UDP-sugar diphosphatase: K1X15_14755.
  Deoxyinosine <=> Hypoxanthine. Deoxyinosine + Orthophosphate <=> Hypoxanthine + 2-Deoxy-D-ribose 1-phosphate (R02748, EC 2.4.2.1). Catalysed by purine-nucleoside phosphorylase: K1X15_01950; purine-nucleoside phosphorylase: deoD.
  IDP <=> ITP. ATP + IDP <=> ADP + ITP (R00722, EC 2.7.4.6). Catalysed by nucleoside-diphosphate kinase: ndk.
  dAMP <=> dADP. ATP + dAMP <=> ADP + dADP (R01547, EC 2.7.4.3). Catalysed by adenylate kinase: K1X15_09465.
  dAMP => Deoxyadenosine. dAMP + H2O <=> Deoxyadenosine + Orthophosphate (R02088, EC 3.1.3.5, 3.1.3.89). Catalysed by 5'/3'-nucleotidase: surE; 5'-nucleotidase: K1X15_03295; 5'-nucleotidase / UDP-sugar diphosphatase: K1X15_14755.
  Deoxyadenosine <=> Adenine. Deoxyadenosine + Orthophosphate <=> Adenine + 2-Deoxy-D-ribose 1-phosphate (R02557, EC 2.4.2.1). Catalysed by purine-nucleoside phosphorylase: K1X15_01950; purine-nucleoside phosphorylase: deoD.

## Modules complete in this genome
  Adenine ribonucleotide biosynthesis, IMP => ADP,ATP (M00049)
  Guanine ribonucleotide biosynthesis, IMP => GDP,GTP (M00050)
  Pyrimidine ribonucleotide biosynthesis, UMP => UDP/UTP,CDP/CTP (M00052)
  Guanine ribonucleotide degradation, GMP => Urate (M00959)
  Adenine ribonucleotide degradation, AMP => Urate (M00958)
